Thiamine metabolism in Escherichia coli KTE227
Subsystem of AGORA2 Escherichia coli KTE227, a genome-scale metabolic model of Escherichia coli KTE227, version 2.01. It holds 15 reactions and 23 genes.

1. 4-amino-5-hydroxymethyl-2-methylpyrimidine synthetase (AHMMPS)
   5-amino-1-(5-phospho-D-ribosyl)imidazole + H2O → 4-Amino-5-hydroxymethyl-2-methylpyrimidine + glycolaldehyde + 0.5 O2 + phosphate  (cytosol)
   Genes: A17S_RS21030

2. hydroxymethylpyrimidine kinase (ATP) (HMPK1), EC 2.7.1.49
   4-Amino-5-hydroxymethyl-2-methylpyrimidine + ATP → 4-Amino-2-methyl-5-phosphomethylpyrimidine + ADP + H+  (cytosol)
   Genes: A17S_RS08570

3. phosphomethylpyrimidine kinase (PMPK), EC 2.7.4.7
   4-Amino-2-methyl-5-phosphomethylpyrimidine + ATP → 2-Methyl-4-amino-5-hydroxymethylpyrimidine diphosphate + ADP  (cytosol)
   Genes: 1181773.3.3264_18.peg

4. thiamine-phosphate diphosphorylase (TMPPP), EC 2.5.1.3
   2-Methyl-4-amino-5-hydroxymethylpyrimidine diphosphate + 4-Methyl-5-(2-phosphoethyl)-thiazole + H+ → Diphosphate + Thiamin monophosphate  (cytosol)
   Genes: A17S_RS21035

5. Thiamin Phosphatase (THMP), EC 3.1.3.1, 3.1.3.100, 3.1.3.2
   H2O + Thiamin monophosphate → phosphate + Thiamin  (cytosol)
   Genes: WP_001298457.1

6. thiamine kinase (TMK), EC 2.7.1.89
   ATP + Thiamin → ADP + H+ + Thiamin monophosphate  (cytosol)
   Genes: A17S_RS13520 or WP_001116600.1

7. thiamine-phosphate kinase (TMPK), EC 2.7.4.16
   ATP + Thiamin monophosphate → ADP + Thiamine diphosphate  (cytosol)
   Genes: WP_000742109.1 or A17S_RS16575

8. Thiamine-phosphate diphosphorylase (TMPPP_1)
   2-Methyl-4-amino-5-hydroxymethylpyrimidine diphosphate + 4-Methyl-5-[2-(phosphonooxy)ethyl]-1,3-thiazole-2-carboxylate + 2 H+ ⇌ CO2 + Diphosphate + Thiamin monophosphate  (cytosol)
   Genes: 1181773.3.565_5.peg

9. thiaminase (TMN), EC 3.5.99.2
   H2O + Thiamin → 4-Amino-5-hydroxymethyl-2-methylpyrimidine + 4-Methyl-5-(2-hydroxyethyl)-thiazole + H+  (cytosol)
   Genes: WP_001237072.1 or WP_000766886.1 or A17S_RS15515

10. hydroxyethylthiazole kinase (HETZK), EC 2.7.1.50
   4-Methyl-5-(2-hydroxyethyl)-thiazole + ATP → 4-Methyl-5-(2-phosphoethyl)-thiazole + ADP + H+  (cytosol)
   Genes: A17S_RS08565 or WP_001195614.1

11. 4-amino-2-methyl-5-phosphomethylpyrimidine synthetase (AMPMS2)
   5-amino-1-(5-phospho-D-ribosyl)imidazole + H2O + NAD+ → 4-Amino-2-methyl-5-phosphomethylpyrimidine + 2 Formate + 3 H+ + NADH  (cytosol)

12. 4-amino-2-methyl-5-phosphomethylpyrimidine synthetase (AMPMS3)
   5-amino-1-(5-phospho-D-ribosyl)imidazole + S-Adenosyl-L-methionine → 4-Amino-2-methyl-5-phosphomethylpyrimidine + carbon monoxide + 5-Deoxyadenosine + Formate + 2 H+ + L-methionine  (cytosol)
   Genes: 1181773.3.566_16.peg

13. tRNA uracil 4-sulfurtransferase (THII)
   Adenylyl-[ThiS protein] + S-sulfanylcysteine-[IscS protein] + NADPH ⇌ AMP + HS-[IscS protein] + NADP+ + Thiocarboxy-[ThiS protein]  (cytosol)
   Genes: 1181773.3.1559_15.peg

14. Thiazole synthase (DXYTST)
   1-deoxy-D-xylulose 5-phosphate + Iminoglycine + Thiocarboxy-[ThiS protein] ⇌ 2-[(2R,5Z)-2-Carboxy-4-methylthiazol-5(2H)-ylidene]ethyl phosphate + 2 H2O + H+ + [ThiS protein]  (cytosol)
   Genes: 1181773.3.562.peg

15. thiazole phosphate synthesis (THZPSN)
   ATP + L-cysteine + 1-deoxy-D-xylulose 5-phosphate + L-tyrosine → 4-Hydroxy-benzyl alcohol + 4-Methyl-5-(2-phosphoethyl)-thiazole + L-alanine + AMP + CO2 + H2O + H+ + Diphosphate  (cytosol)
   Genes: A17S_RS21050 and (A17S_RS21045 or WP_001166228.1) and WP_000144575.1 and unknown gene and A17S_RS21040 and unknown gene